Path2Models BMID000000142586: Pyruvate metabolism
Organism: Brucella melitensis (strain M28)
41 reactions and 55 genes.
The model assigns no subsystems; reactions are grouped by the KEGG pathway of their KEGG reaction, so a group may be only a fragment of its pathway. Arrows are two-way because the pipeline did not curate directions.

1. Acetyl-CoA:acetyl-CoA C-acetyltransferase, EC 2.3.1.16, 2.3.1.9
   CoA + acetoacetyl-CoA(4-) ⇌ 2 acetyl-CoA(4-)  (intracellular)
   Genes: BM28_A1767 or BM28_B0425 or BM28_B0762

2. acetyl-CoA:enzyme N6-(dihydrolipoyl)lysine S-acetyltransferase, EC 2.3.1.12
   dihydrolipoylprotein + acetyl-CoA(4-) ⇌ CoA + [Dihydrolipoyllysine-residue acetyltransferase] S-acetyldihydrolipoyllysine  (intracellular)
   Genes: BM28_A1135 or BM28_B0036 or BM28_B1085 or BM28_A1134 or BM28_A1136 or BM28_A1137 or BM28_A1909 or BM28_B0500

3. R03270, EC 1.2.4.1
   H(+) + [Dihydrolipoyllysine-residue acetyltransferase] S-acetyldihydrolipoyllysine + Thiamine diphosphate ⇌ 2-Hydroxyethyl-ThPP + Enzyme N6-(lipoyl)lysine  (intracellular)
   Genes: BM28_A1136 or BM28_A1137 or BM28_A1134 or BM28_A1135 or BM28_A1909 or BM28_B0036 or BM28_B0500 or BM28_B1085

4. pyruvate:thiamin diphosphate acetaldehydetransferase (decarboxylating), EC 1.2.4.1, 2.2.1.6, 4.1.1.1
   H(+) + H(+) + pyruvate + Thiamine diphosphate ⇌ CO(2) + 2-Hydroxyethyl-ThPP  (intracellular)
   Genes: BM28_A1136 or BM28_A1137 or BM28_A1399 or BM28_A1400 or BM28_B0915 or BM28_A1134 or BM28_A1135 or BM28_A1909 or BM28_B0036 or BM28_B0500 or BM28_B1085

5. ATP:oxaloacetate carboxy-lyase (transphosphorylating;phosphoenolpyruvate-forming), EC 4.1.1.49
   CO(2) + ADP + phosphoenolpyruvate ⇌ ATP + oxaloacetate  (intracellular)
   Genes: BM28_A2076

6. (S)-malate:NAD+ oxidoreductase, EC 1.1.1.299, 1.1.1.37, 1.1.1.38
   H(+) + NADH(2-) + oxaloacetate ⇌ NAD(+) + (S)-malate  (intracellular)
   Genes: BM28_A1918

7. (S)-malate hydro-lyase (fumarate-forming), EC 4.2.1.2
   H2O + fumarate(2-) ⇌ (S)-malate  (intracellular)
   Genes: BM28_A0972 or BM28_B0188

8. (S)-Malate:NADP+ oxidoreductase(oxaloacetate-decarboxylating), EC 1.1.1.38, 1.1.1.39, 1.1.1.40, 4.1.1.3
   CO(2) + pyruvate + NADPH ⇌ NADP(+) + (S)-malate  (intracellular)
   Genes: BM28_A0155 or BM28_A0156 or BM28_A1026

9. acetyl-CoA:glyoxylate C-acetyltransferase (thioester-hydrolysing, carboxymethyl-forming), EC 2.3.3.9, 4.1.3.2
   H2O + acetyl-CoA(4-) + glyoxylate ⇌ H(+) + CoA + (S)-malate  (intracellular)
   Genes: BM28_A1649

10. (S)-malate:NAD+ oxidoreductase (decarboxylating), EC 1.1.1.38, 1.1.1.39, 1.1.1.40, 4.1.1.3
   NAD(+) + (S)-malate ⇌ NADH(2-) + CO(2) + pyruvate  (intracellular)
   Genes: BM28_A0155 or BM28_A0156 or BM28_A1026

11. pyruvate:ferredoxin 2-oxidoreductase (CoA-acetylating), EC 1.2.7.-, 1.2.7.1
   H(+) + CO(2) + reduced ferredoxin + acetyl-CoA(4-) ⇌ CoA + oxidized ferredoxin + pyruvate  (intracellular)
   Genes: BM28_A1134 or BM28_A1135 or BM28_A1136 or BM28_A1137 or BM28_A1909 or BM28_B0036 or BM28_B0500 or BM28_B1085

12. ATP:pyruvate 2-O-phosphotransferase, EC 2.7.1.40
   pyruvate + ATP ⇌ H(+) + ADP + phosphoenolpyruvate  (intracellular)
   Genes: BM28_A1748 or BM28_A0702

13. ATP:pyruvate,phosphate phosphotransferase, EC 2.7.9.1
   pyruvate + ATP + phosphate ⇌ H(+) + diphosphate(3-) + AMP + phosphoenolpyruvate  (intracellular)
   Genes: BM28_A0519

14. NTP:pyruvate O2-phosphotransferase, EC 2.7.1.40
   pyruvate + ribonucleoside triphosphate ⇌ ribonucleoside diphosphate + phosphoenolpyruvate  (intracellular)
   Genes: BM28_A1748

15. phosphate:oxaloacetate carboxy-lyase (adding phosphate;phosphoenolpyruvate-forming), EC 4.1.1.31
   H(+) + oxaloacetate + phosphate ⇌ CO(2) + H2O + phosphoenolpyruvate  (intracellular)
   Genes: BM28_A2076

16. GTP:oxaloacetate carboxy-lyase (adding GTP;phosphoenolpyruvate-forming), EC 4.1.1.32
   H(+) + oxaloacetate + GTP ⇌ CO(2) + GDP(2-) + phosphoenolpyruvate  (intracellular)
   Genes: BM28_A2076

17. ITP:oxaloacetate carboxy-lyase (adding ITP; phosphoenolpyruvate-forming), EC 4.1.1.32, 4.1.1.49
   H(+) + CO(2) + phosphoenolpyruvate + IDP ⇌ ITP(3-) + oxaloacetate  (intracellular)
   Genes: BM28_A2076

18. Pyruvate:carbon-dioxide ligase (ADP-forming), EC 6.4.1.1
   pyruvate + ATP + bicarbonate ⇌ H(+) + oxaloacetate + ADP + phosphate  (intracellular)
   Genes: BM28_A1776

19. (S)-Lactate:oxaloacetate oxidoreductase, EC 1.1.99.7
   pyruvate + (S)-malate ⇌ (S)-lactate + oxaloacetate  (intracellular)
   Genes: BM28_B0886

20. (S)-Lactate:ferricytochrome-c 2-oxidoreductase, EC 1.1.2.3
   2 H(+) + pyruvate + 2 ferrocytochrome c ⇌ (S)-lactate + 2 ferricytochrome c  (intracellular)
   Genes: BM28_B0886

21. (R)-Lactate:ferricytochrome-c 2-oxidoreductase, EC 1.1.2.4
   2 H(+) + pyruvate + 2 ferrocytochrome c ⇌ 2 ferricytochrome c + (R)-lactate  (intracellular)
   Genes: BM28_A1423

22. (R)-Lactate:NAD+ oxidoreductase, EC 1.1.1.28
   H(+) + NADH(2-) + pyruvate ⇌ (R)-lactate + NAD(+)  (intracellular)
   Genes: BM28_B1051

23. (R)-S-Lactoylglutathione hydrolase, EC 3.1.2.6
   H(+) + (R)-lactate + glutathione ⇌ (R)-S-lactoylglutathionate(1-) + H2O  (intracellular)
   Genes: BM28_A1926

24. (R)-S-Lactoylglutathione methylglyoxal-lyase (isomerizing), EC 4.4.1.5
   methylglyoxal + glutathione ⇌ (R)-S-lactoylglutathionate(1-)  (intracellular)
   Genes: BM28_A0058 or BM28_A1278

25. Acetaldehyde:NAD+ oxidoreductase, EC 1.17.1.4, 1.2.1.18, 1.2.1.19, 1.2.1.21, 1.2.1.22, 1.2.1.24, 1.2.1.28, 1.2.1.3, 1.2.1.31, 1.2.1.32, 1.2.1.36, 1.2.1.39, 1.2.1.41, 1.2.1.46, 1.2.1.47, 1.2.1.48, 1.2.1.5, 1.2.1.69, 1.2.1.8, 1.5.1.12
   H2O + acetaldehyde + NAD(+) ⇌ 2 H(+) + NADH(2-) + acetate  (intracellular)
   Genes: BM28_A0219 or BM28_B0873

26. ATP:acetate phosphotransferase, EC 2.7.2.1, 2.7.2.15
   acetyl phosphate(2-) + ADP ⇌ acetate + ATP  (intracellular)
   Genes: BM28_B0358

27. ATP:acetate adenylyltransferase, EC 6.2.1.1
   H(+) + acetate + ATP ⇌ diphosphate(3-) + acetyl AMP  (intracellular)
   Genes: BM28_A1803 or BM28_B0427

28. acetyl adenylate:CoA acetyltransferase, EC 6.2.1.1
   H(+) + AMP + acetyl-CoA(4-) ⇌ CoA + acetyl AMP  (intracellular)
   Genes: BM28_A1803 or BM28_B0427

29. diphosphate:acetate phosphotransferase, EC 2.7.2.12
   acetyl phosphate(2-) + phosphate ⇌ diphosphate(3-) + acetate  (intracellular)
   Genes: BM28_B0358

30. Acetaldehyde:NADP+ oxidoreductase, EC 1.2.1.3, 1.2.1.4, 1.2.1.5
   H2O + NADP(+) + acetaldehyde ⇌ 2 H(+) + acetate + NADPH  (intracellular)
   Genes: BM28_A0219 or BM28_B0873

31. Acetate:CoA ligase (ADP-forming), EC 6.2.1.13
   CoA + acetate + ATP ⇌ acetyl-CoA(4-) + ADP + phosphate  (intracellular)
   Genes: BM28_A1803 or BM28_B0427

32. acetyl-CoA:3-methyl-2-oxobutanoate C-acetyltransferase (thioester-hydrolysing, carboxymethyl-forming), EC 2.3.3.13, 4.1.3.12
   H2O + acetyl-CoA(4-) + 3-methyl-2-oxobutanoate ⇌ H(+) + CoA + (2S)-2-isopropylmalate(2-)  (intracellular)
   Genes: BM28_A0687 or BM28_A1574

33. Acetyl-CoA:carbon-dioxide ligase (ADP-forming), EC 6.4.1.2
   H(+) + malonyl-CoA(5-) + ADP + phosphate ⇌ acetyl-CoA(4-) + ATP + bicarbonate  (intracellular)
   Genes: BM28_A0916 or BM28_A0918 or BM28_A2017 or BM28_A2092

34. Acetyl-CoA:formate C-acetyltransferase, EC 1.97.1.4, 2.3.1.54
   CoA + pyruvate ⇌ acetyl-CoA(4-) + formate  (intracellular)
   Genes: BM28_A1134 or BM28_A1135 or BM28_A1136 or BM28_A1137 or BM28_A1909 or BM28_B0036 or BM28_B0500 or BM28_B1085

35. enzyme N6-(dihydrolipoyl)lysine:NAD+ oxidoreductase, EC 1.8.1.4
   H(+) + NADH(2-) + Enzyme N6-(lipoyl)lysine ⇌ dihydrolipoylprotein + NAD(+)  (intracellular)
   Genes: BM28_A1134 or BM28_A1909 or BM28_B0500 or BM28_A1913 or BM28_A1914 or BM28_B0034 or BM28_B0497 or BM28_B0498 or BM28_B0499 or BM28_B1083 or BM28_A1135 or BM28_A1136 or BM28_A1137 or BM28_B0036 or BM28_B1085

36. (R)-Lactaldehyde:NAD+ oxidoreductase, EC 1.1.1.21, 1.1.1.78, 1.1.1.79
   H(+) + NADH(2-) + methylglyoxal ⇌ NAD(+) + (R)-lactaldehyde  (intracellular)
   Genes: BM28_A0005

37. (S)-Lactate:NAD+ oxidoreductase, EC 1.1.1.27
   H(+) + NADH(2-) + pyruvate ⇌ (S)-lactate + NAD(+)  (intracellular)
   Genes: BM28_B0886

38. oxaloacetate carboxy-lyase (pyruvate-forming), EC 1.1.1.38, 1.1.1.40, 4.1.1.-, 4.1.1.3
   H(+) + oxaloacetate ⇌ CO(2) + pyruvate  (intracellular)
   Genes: BM28_A1776

39. ATP:pyruvate,water phosphotransferase, EC 2.7.9.2
   H2O + pyruvate + ATP ⇌ 2 H(+) + AMP + phosphoenolpyruvate + phosphate  (intracellular)
   Genes: BM28_A1748

40. (S)-malate:NADP+ oxidoreductase, EC 1.1.1.299, 1.1.1.82
   H(+) + oxaloacetate + NADPH ⇌ NADP(+) + (S)-malate  (intracellular)
   Genes: BM28_A1918

41. Succinate:ubiquinone oxidoreductase, EC 1.3.5.1
   succinate(2-) + Ubiquinone ⇌ Ubiquinol + fumarate(2-)  (intracellular)
   Genes: BM28_A1891 or BM28_A1892 or BM28_A1893 or BM28_A1894

Genes: BM28_A0219, BM28_B0873, BM28_A1136, BM28_A1137, BM28_A1399, BM28_A1400, BM28_B0915, BM28_A1134, BM28_A1135, BM28_A1909, BM28_B0036, BM28_B0500, BM28_B1085, BM28_A1748, BM28_A0702, BM28_A1913, BM28_A1914, BM28_B0034, BM28_B0497, BM28_B0498, BM28_B0499, BM28_B1083, BM28_A2076, BM28_A0972, BM28_B0188, BM28_A1918, BM28_A1776, BM28_A1767, BM28_B0425, BM28_B0762, BM28_A0687, BM28_A1574, BM28_B0358, BM28_A0519, BM28_A0058, BM28_A1278, BM28_B1051, BM28_A1423, BM28_A1926, BM28_A0155, BM28_A0156, BM28_A1026, BM28_A1649, BM28_B0886, BM28_A1803, BM28_B0427, BM28_A0916, BM28_A0918, BM28_A2017, BM28_A2092, BM28_A0005, BM28_A1891, BM28_A1892, BM28_A1893, BM28_A1894